Glycolysis / Gluconeogenesis in Leptotrichia buccalis (strain ATCC 14201 / DSM 1135 / JCM 12969 / NCTC 10249)
Subsystem of Path2Models BMID000000140955, a genome-scale metabolic model of Leptotrichia buccalis (strain ATCC 14201 / DSM 1135 / JCM 12969 / NCTC 10249). It holds 47 reactions and 57 genes.
The model assigns no subsystems; reactions are grouped by the KEGG pathway of their KEGG reaction, so a group may be only a fragment of its pathway. Arrows are two-way because the pipeline did not curate directions.

- D-fructofuranose 1,6-bisphosphate(4-) <-> D-glyceraldehyde 3-phosphate + glycerone phosphate in the intracellular. D-fructose-1,6-bisphosphate D-glyceraldehyde-3-phosphate-lyase (glycerone-phosphate-forming) (EC 4.1.2.13), encoded by Lebu_1787 or Lebu_2198 or MetaCyc_GHCR_1815_MONOMER or MetaCyc_GHCR_2255_MONOMER.
- H(+) + NADH(2-) + 3-phosphonato-D-glyceroyl phosphate(4-) <-> D-glyceraldehyde 3-phosphate + NAD(+) + phosphate in the intracellular. D-glyceraldehyde-3-phosphate:NAD+ oxidoreductase (phosphorylating) (EC 1.2.1.12, 1.2.1.13, 1.2.1.59), encoded by Lebu_0114 or MetaCyc_GHCR_115_MONOMER.
- glycerone phosphate <-> D-glyceraldehyde 3-phosphate in the intracellular. D-glyceraldehyde-3-phosphate aldose-ketose-isomerase (EC 5.3.1.1), encoded by Lebu_1803 or MetaCyc_GHCR_1831_MONOMER.
- H2O + NADP(+) + D-glyceraldehyde 3-phosphate <-> 2 H(+) + 3-phospho-D-glycerate + NADPH in the intracellular. D-glyceraldehyde 3-phosphate:NADP+ oxidoreductase (EC 1.2.1.9), encoded by Lebu_2077.
- 3-phospho-D-glycerate <-> 2-phospho-D-glycerate in the intracellular. 2-Phospho-D-glycerate 2,3-phosphomutase (EC 5.4.2.1, 5.4.2.4), encoded by Lebu_1627 or Lebu_1809 or Lebu_1978 or Lebu_2043 or MetaCyc_GHCR_284_MONOMER or MetaCyc_GHCR_1655_MONOMER or MetaCyc_GHCR_2018_MONOMER or MetaCyc_GHCR_2083_MONOMER or MetaCyc_GHCR_1840_MONOMER.
- H2O + phosphoenolpyruvate <-> 2-phospho-D-glycerate in the intracellular. 2-phospho-D-glycerate hydro-lyase (phosphoenolpyruvate-forming) (EC 4.2.1.11), encoded by Lebu_1961 or MetaCyc_GHCR_2001_MONOMER.
- 3-phosphonato-D-glyceroyl phosphate(4-) + ADP <-> 3-phospho-D-glycerate + ATP in the intracellular. ATP:3-phospho-D-glycerate 1-phosphotransferase (EC 2.7.2.3), encoded by Lebu_0298 or MetaCyc_GHCR_315_MONOMER.
- 2 H(+) + 3-phospho-D-glycerate + 2 reduced ferredoxin <-> 2 oxidized ferredoxin + H2O + D-glyceraldehyde 3-phosphate in the intracellular. D-glyceraldehyde-3-phosphate:ferredoxin oxidoreductase (EC 1.2.7.5, 1.2.7.6), encoded by Lebu_2077.
- H(+) + 3-phosphonato-D-glyceroyl phosphate(4-) + NADPH <-> NADP(+) + D-glyceraldehyde 3-phosphate + phosphate in the intracellular. D-glyceraldehyde-3-phosphate:NADP+ oxidoreductase (phosphorylating) (EC 1.2.1.13, 1.2.1.59), encoded by Lebu_0114.
- H(+) + NADPH + acetaldehyde <-> ethanol + NADP(+) in the intracellular. Ethanol:NADP+ oxidoreductase (EC 1.1.1.1, 1.1.1.184, 1.1.1.191, 1.1.1.2, 1.1.1.21, 1.1.1.215, 1.1.1.263, 1.1.1.265, 1.1.1.283, 1.1.1.71, 1.1.1.72, 1.1.1.79, 1.1.1.91), encoded by Lebu_0601 or Lebu_2076.
- H(+) + NADH(2-) + acetaldehyde <-> ethanol + NAD(+) in the intracellular. ethanol:NAD+ oxidoreductase (EC 1.1.1.1, 1.1.1.6, 1.1.1.71, 1.1.1.78), encoded by Lebu_0601 or Lebu_2076 or MetaCyc_GHCR_2121_MONOMER.
- 2 H(+) + 2 ferrocytochrome c + acetaldehyde <-> 2 ferricytochrome c + ethanol in the intracellular. ethanol:cytochrome c oxidoreductase (EC 1.1.2.8), encoded by Lebu_0601 or Lebu_2076.
- 2 H(+) + 2 a reduced cytochrome cL + acetaldehyde <-> ethanol + 2 Cytochrome cL in the intracellular. ethanol:cytochrome c oxidoreductase (EC 1.1.2.7), encoded by Lebu_0601 or Lebu_2076.
- H(+) + NADH(2-) + Enzyme N6-(lipoyl)lysine <-> dihydrolipoylprotein + NAD(+) in the intracellular. enzyme N6-(dihydrolipoyl)lysine:NAD+ oxidoreductase (EC 1.8.1.4), encoded by Lebu_0545 or Lebu_0541 or Lebu_0542 or Lebu_0543.
- dihydrolipoylprotein + acetyl-CoA(4-) <-> CoA + [Dihydrolipoyllysine-residue acetyltransferase] S-acetyldihydrolipoyllysine in the intracellular. acetyl-CoA:enzyme N6-(dihydrolipoyl)lysine S-acetyltransferase (EC 2.3.1.12), encoded by Lebu_0543 or Lebu_0541 or Lebu_0542 or Lebu_0545.
- H(+) + [Dihydrolipoyllysine-residue acetyltransferase] S-acetyldihydrolipoyllysine + Thiamine diphosphate <-> 2-Hydroxyethyl-ThPP + Enzyme N6-(lipoyl)lysine in the intracellular. R03270 (EC 1.2.4.1), encoded by Lebu_0541 or Lebu_0542 or Lebu_0543 or Lebu_0545.
- H(+) + H(+) + pyruvate + Thiamine diphosphate <-> CO(2) + 2-Hydroxyethyl-ThPP in the intracellular. pyruvate:thiamin diphosphate acetaldehydetransferase (decarboxylating) (EC 1.2.4.1, 2.2.1.6, 4.1.1.1), encoded by Lebu_0541 or Lebu_0542 or Lebu_1756 or Lebu_1757 or Lebu_0543 or Lebu_0545 or MetaCyc_GHCR_563_MONOMER.
- CO(2) + ADP + phosphoenolpyruvate <-> ATP + oxaloacetate in the intracellular. ATP:oxaloacetate carboxy-lyase (transphosphorylating;phosphoenolpyruvate-forming) (EC 4.1.1.49), encoded by Lebu_2281 or Lebu_2104 or MetaCyc_GHCR_2346_MONOMER.
- H(+) + oxaloacetate + GTP <-> CO(2) + GDP(2-) + phosphoenolpyruvate in the intracellular. GTP:oxaloacetate carboxy-lyase (adding GTP;phosphoenolpyruvate-forming) (EC 4.1.1.32), encoded by Lebu_2104 or Lebu_2281.
- H(+) + CO(2) + reduced ferredoxin + acetyl-CoA(4-) <-> CoA + oxidized ferredoxin + pyruvate in the intracellular. pyruvate:ferredoxin 2-oxidoreductase (CoA-acetylating) (EC 1.2.7.-, 1.2.7.1), encoded by Lebu_0541 or Lebu_0542 or Lebu_0543 or Lebu_0545 or Lebu_1913 or Lebu_1948 or Lebu_0381 or MetaCyc_GHCR_398_MONOMER.
- pyruvate + ATP <-> H(+) + ADP + phosphoenolpyruvate in the intracellular. ATP:pyruvate 2-O-phosphotransferase (EC 2.7.1.40), encoded by Lebu_0874 or MetaCyc_GHCR_900_MONOMER.
- H(+) + CO(2) + phosphoenolpyruvate + IDP <-> ITP(3-) + oxaloacetate in the intracellular. ITP:oxaloacetate carboxy-lyase (adding ITP; phosphoenolpyruvate-forming) (EC 4.1.1.32, 4.1.1.49), encoded by Lebu_2104 or Lebu_2281.
- H(+) + NADH(2-) + pyruvate <-> (S)-lactate + NAD(+) in the intracellular. (S)-Lactate:NAD+ oxidoreductase (EC 1.1.1.27), no gene assigned.
- H2O + acetaldehyde + NAD(+) <-> 2 H(+) + NADH(2-) + acetate in the intracellular. Acetaldehyde:NAD+ oxidoreductase (EC 1.17.1.4, 1.2.1.18, 1.2.1.19, 1.2.1.21, 1.2.1.22, 1.2.1.24, 1.2.1.28, 1.2.1.3, 1.2.1.31, 1.2.1.32, 1.2.1.36, 1.2.1.39, 1.2.1.41, 1.2.1.46, 1.2.1.47, 1.2.1.48, 1.2.1.5, 1.2.1.69, 1.2.1.8, 1.5.1.12), encoded by MetaCyc_GHCR_75_MONOMER or MetaCyc_GHCR_2122_MONOMER.
- H2O + NADP(+) + acetaldehyde <-> 2 H(+) + acetate + NADPH in the intracellular. Acetaldehyde:NADP+ oxidoreductase (EC 1.2.1.3, 1.2.1.4, 1.2.1.5), encoded by MetaCyc_GHCR_75_MONOMER.
- diphosphate(3-) + AMP + acetyl-CoA(4-) <-> CoA + acetate + ATP in the intracellular. Acetate:CoA ligase (AMP-forming) (EC 6.2.1.1), no gene assigned.
- CoA + acetate + ATP <-> acetyl-CoA(4-) + ADP + phosphate in the intracellular. Acetate:CoA ligase (ADP-forming) (EC 6.2.1.13), no gene assigned.
- H(+) + D-fructofuranose 1,6-bisphosphate(4-) + ADP <-> ATP + beta-D-fructofuranose 6-phosphate(2-) in the intracellular. ATP:D-fructose-6-phosphate 1-phosphotransferase (EC 2.7.1.11), encoded by Lebu_0873 or MetaCyc_GHCR_899_MONOMER.
- beta-D-fructofuranose 6-phosphate(2-) <-> alpha-D-glucose 6-phosphate(2-) in the intracellular. alpha-D-Glucose 6-phosphate ketol-isomerase (EC 5.3.1.9), encoded by Lebu_2138 or MetaCyc_GHCR_2191_MONOMER.
- 2 H(+) + alpha-D-glucose 6-phosphate(2-) + Protein histidine <-> D-glucopyranose + Protein N(pi)-phospho-L-histidine in the intracellular. Protein-N(pai)-phosphohistidine:sugar N(pai)-phosphotransferase (EC 2.7.1.69), encoded by Lebu_1372.
- 2 H(+) + arbutin 6-phosphate + Protein histidine <-> hydroquinone O-beta-D-glucopyranoside + Protein N(pi)-phospho-L-histidine in the intracellular. Protein-N(pai)-phosphohistidine:sugar N(pai)-phosphotransferase (EC 2.7.1.69), encoded by Lebu_1372 or Lebu_1527.
- 2 H(+) + salicin-6-phosphate + Protein histidine <-> salicin + Protein N(pi)-phospho-L-histidine in the intracellular. Protein-N(pai)-phosphohistidine:sugar N(pai)-phosphotransferase (EC 2.7.1.69), encoded by Lebu_1372.
- alpha-D-glucose 6-phosphate(2-) <-> alpha-D-glucose 1-phosphate(2-) in the intracellular. alpha-D-Glucose 1-phosphate 1,6-phosphomutase (EC 5.4.2.10, 5.4.2.2, 5.4.2.5, 5.4.2.6, 5.4.2.8), encoded by Lebu_2089 or MetaCyc_GHCR_2139_MONOMER.
- alpha-D-glucose 6-phosphate(2-) <-> beta-D-glucose 6-phosphate(2-) in the intracellular. alpha-D-Glucose 6-phosphate ketol-isomerase (EC 5.1.3.15, 5.3.1.9), encoded by Lebu_2138.
- beta-D-fructofuranose 6-phosphate(2-) <-> beta-D-glucose 6-phosphate(2-) in the intracellular. D-glucose-6-phosphate aldose-ketose-isomerase (EC 5.3.1.9), encoded by Lebu_2138 or MetaCyc_GHCR_2191_MONOMER.
- H(+) + beta-D-glucose 6-phosphate(2-) + ADP <-> beta-D-glucose + ATP in the intracellular. ATP:beta-D-glucose 6-phosphotransferase (EC 2.7.1.1, 2.7.1.2), encoded by Lebu_1037 or MetaCyc_GHCR_1063_MONOMER.
- beta-D-glucose + an oligophosphate <-> an oligophosphate + beta-D-glucose 6-phosphate(2-) in the intracellular. Polyphosphate:D-glucose 6-phosphotransferase (EC 2.7.1.63), encoded by Lebu_1037.
- an oligophosphate + alpha-D-glucose <-> an oligophosphate + alpha-D-glucose 6-phosphate(2-) in the intracellular. Polyphosphate:D-glucose 6-phosphotransferase (EC 2.7.1.63), encoded by Lebu_1037.
- H(+) + alpha-D-glucose 6-phosphate(2-) + ADP <-> ATP + alpha-D-glucose in the intracellular. ATP:alpha-D-glucose 6-phosphotransferase (EC 2.7.1.1, 2.7.1.2), encoded by Lebu_1037.
- H2O + alpha-D-glucose 6-phosphate(2-) <-> phosphate + alpha-D-glucose in the intracellular. alpha-D-Glucose 6-phosphate phosphohydrolase (EC 3.1.3.9), encoded by Lebu_1037.
- H(+) + AMP + alpha-D-glucose 6-phosphate(2-) <-> ADP + alpha-D-glucose in the intracellular. ADP:D-glucose 6-phosphotransferase (EC 2.7.1.147), encoded by Lebu_1037.
- beta-D-glucose <-> alpha-D-glucose in the intracellular. D-glucose 1-epimerase (EC 5.1.3.3), encoded by MetaCyc_GHCR_2290_MONOMER.
- H2O + arbutin 6-phosphate <-> hydroquinone + beta-D-glucose 6-phosphate(2-) in the intracellular. Arbutin 6-phosphate glucohydrolase (EC 3.2.1.86), encoded by Lebu_0182 or Lebu_2237.
- H2O + salicin-6-phosphate <-> salicyl alcohol + beta-D-glucose 6-phosphate(2-) in the intracellular. Salicin 6-phosphate glucohydrolase (EC 3.2.1.86), encoded by Lebu_0182 or Lebu_2237.
- H(+) + AMP + beta-D-glucose 6-phosphate(2-) <-> beta-D-glucose + ADP in the intracellular. ADP:D-glucose 6-phosphotransferase (EC 2.7.1.147), encoded by Lebu_1037.
- H2O + D-fructofuranose 1,6-bisphosphate(4-) <-> beta-D-fructofuranose 6-phosphate(2-) + phosphate in the intracellular. D-Fructose-1,6-bisphosphate 1-phosphohydrolase (EC 3.1.3.11), encoded by Lebu_0873 or MetaCyc_GHCR_798_MONOMER.
- H(+) + AMP + D-fructofuranose 1,6-bisphosphate(4-) <-> ADP + beta-D-fructofuranose 6-phosphate(2-) in the intracellular. ADP:D-fructose-6-phosphate 1-phosphotransferase (EC 2.7.1.146), encoded by Lebu_0873.

Genes: Lebu_1787, Lebu_2198, MetaCyc_GHCR_1815_MONOMER, MetaCyc_GHCR_2255_MONOMER, Lebu_0601, Lebu_2076, MetaCyc_GHCR_2121_MONOMER, Lebu_0541, Lebu_0542, Lebu_1756, Lebu_1757, Lebu_0543, Lebu_0545, MetaCyc_GHCR_563_MONOMER, Lebu_0874, MetaCyc_GHCR_900_MONOMER, Lebu_1961, MetaCyc_GHCR_2001_MONOMER, Lebu_1627, Lebu_1809, Lebu_1978, Lebu_2043, MetaCyc_GHCR_284_MONOMER, MetaCyc_GHCR_1655_MONOMER, MetaCyc_GHCR_2018_MONOMER, MetaCyc_GHCR_2083_MONOMER, MetaCyc_GHCR_1840_MONOMER, Lebu_0114, MetaCyc_GHCR_115_MONOMER, Lebu_1803, MetaCyc_GHCR_1831_MONOMER, Lebu_0873, MetaCyc_GHCR_899_MONOMER, Lebu_1372, Lebu_2138, MetaCyc_GHCR_2191_MONOMER, Lebu_2089, MetaCyc_GHCR_2139_MONOMER, Lebu_1037, MetaCyc_GHCR_1063_MONOMER, Lebu_0298, MetaCyc_GHCR_315_MONOMER, Lebu_1527, Lebu_0182, Lebu_2237, Lebu_2281, Lebu_2104, MetaCyc_GHCR_2346_MONOMER, Lebu_2077, Lebu_1913, Lebu_1948, Lebu_0381, MetaCyc_GHCR_398_MONOMER, MetaCyc_GHCR_798_MONOMER, MetaCyc_GHCR_75_MONOMER, MetaCyc_GHCR_2290_MONOMER, MetaCyc_GHCR_2122_MONOMER